Inorganic Ion Transport and Metabolism in Halanaerobium praevalens DSM 2228
Subsystem of KBase model GCF_000165465.1, a genome-scale metabolic model of Halanaerobium praevalens DSM 2228. It holds 7 reactions and 14 genes.
The model file names no subsystems; reactions are grouped by the subsystem or pathway that their identifiers have in BiGG, VMH, KEGG or MetaCyc, so a group may be only a fragment of its pathway.

reaction | equation | compartment | EC | gene rule | PMID
Cadmium-translocating P-type ATPase | H2O [cytosol] + ATP [cytosol] + Cd2+ [cytosol] → ADP [cytosol] + Phosphate [cytosol] + H+ [cytosol] + Cd2+ [extracellular space] | several | 3.6.3.3, 3.6.3.46, 3.A.3.-.- | HPRAE_RS06475 and HPRAE_RS07230 and HPRAE_RS07240 | -
iron (II) transport via ABC system | H2O [cytosol] + ATP [cytosol] + Fe2+ [extracellular space] → ADP [cytosol] + Phosphate [cytosol] + H+ [cytosol] + Fe2+ [cytosol] | several | - | HPRAE_RS00855 and HPRAE_RS00885 and HPRAE_RS06850 and HPRAE_RS00870 | -
phosphate-transporting ATPase | H2O [cytosol] + ATP [cytosol] + Phosphate [extracellular space] ⇌ ADP [cytosol] + 2 Phosphate [cytosol] + H+ [cytosol] | several | 3.6.3.27, 3.A.1.7.-, 7.3.2.1 | HPRAE_RS09085 and HPRAE_RS09100 and HPRAE_RS09095 and HPRAE_RS09090 | -
zinc transport via ABC system | H2O [cytosol] + ATP [cytosol] + Zn2+ [extracellular space] → ADP [cytosol] + Phosphate [cytosol] + Zn2+ [cytosol] + H+ [cytosol] | several | 3.A.1.15.-, 7.2.2.s | HPRAE_RS00985 and HPRAE_RS00995 and HPRAE_RS00990 | -
ATP phosphohydrolase (ferric-ion-transporting) | H2O [cytosol] + ATP [cytosol] + fe3 [extracellular space] → ADP [cytosol] + Phosphate [cytosol] + H+ [cytosol] + fe3 [cytosol] | several | 3.6.3.30, 7.2.2.e | - | -
Mercury (Hg+2) ABC transporter | H2O [cytosol] + ATP [cytosol] + Hg2+ [cytosol] → ADP [cytosol] + Phosphate [cytosol] + H+ [cytosol] + Hg2+ [extracellular space] | several | - | HPRAE_RS06475 and HPRAE_RS07230 and HPRAE_RS07240 | -
Hydrogen sulfide oxidation | Sulfate + H+ → 2 O2 + H2S | cytosol | - | - | -

Genes: HPRAE_RS06475, HPRAE_RS07230, HPRAE_RS07240, HPRAE_RS00855, HPRAE_RS00885, HPRAE_RS06850, HPRAE_RS00870, HPRAE_RS09085, HPRAE_RS09100, HPRAE_RS09095, HPRAE_RS09090, HPRAE_RS00985, HPRAE_RS00995, HPRAE_RS00990